AGORA2 Escherichia coli O121 H19 str MT 2, a genome-scale metabolic model of Escherichia coli O121 H19 str MT 2: subsystems with one or two reactions

Carbon fixation pathways in prokaryotes
1. 3-Hydroxypropionyl-CoA hydro-lyase (3HPCOAHL)
   3-hydroxypropanoyl-CoA(4-) <=> H2O + acryloyl-CoA(4-)  (cytosol)
   Genes: KES_RS0100025 or KES_RS0104365

Benzoate degradation
1. 3-oxoadipyl-CoA thiolase (3OXCOAT), EC 2.3.1.174
   CoA + 3-Oxoadipyl-CoA => Acetyl-CoA + Succinyl-CoA  (cytosol)

Aminobenzoate degradation
1. 4-Nitrophenyl phosphate phosphohydrolase (4NTPPH2), EC 3.1.3.1, 3.1.3.2, 3.1.3.41
   4-nitrophenyl phosphate(2-) + H2O => H+ + phosphate + 4-Hydroxynitrobenzene, p-Nitrophenol  (cytosol)
   Genes: KES_RS0100940
2. Acylamide aminohydrolase (BZAMAH), EC 3.5.1.4
   Benzamide + H2O => benzoate + Ammonium  (cytosol)
   Genes: KES_RS0110940

Beta-alanine metabolism
1. Aminobutyraldehyde Dehydrogenase (ABUTD), EC 1.2.1.-, 1.2.1.19, 1.2.1.3
   4-Aminobutanal + H2O + NAD+ => 4-Aminobutanoate + 2 H+ + NADH  (cytosol)
   Genes: KES_RS0120820
2. Aspartate 1-Decarboxylase (ASP1DC), EC 4.1.1.11, 4.1.1.15
   L-aspartate + H+ => beta-alanine + CO2  (cytosol)
   Genes: 1078031.3.1338.peg

Transport, extracellular
1. Benzamide diffusion extracellular to periplasm (BZAMtex)
   Benzamide [extracellular space] <=> Benzamide [periplasm]

Biosynthesis of siderophore group nonribosomal peptides
1. isochorismatase (ICHORT), EC 3.3.2.1
   H2O + Isochorismate => 2,3-Dihydro-2,3-dihydroxybenzoate + Pyruvate  (cytosol)
   Genes: KES_RS0122975
2. 2,3-dihydro-2,3-dihydroxybenzoate dehydrogenase (DHBD), EC 1.3.1.28
   2,3-Dihydro-2,3-dihydroxybenzoate + NAD+ <=> 2,3-Dihydroxybenzoate + H+ + NADH  (cytosol)
   Genes: KES_RS0122980

Nucleotide sugar metabolism
1. Glucose-1-Phosphate Thymidylyltransferase (G1PTT), EC 2.7.7.24
   dTTP + D-Glucose 1-phosphate + H+ => dTDP-glucose(2-) + Diphosphate  (cytosol)
   Genes: KES_RS0100845 or KES_RS0118125
2. DTDPglucose 4, 6-Dehydratase (TDPGDH), EC 4.2.1.46
   dTDP-glucose(2-) => dTDP-4-dehydro-6-deoxy-alpha-D-glucose(2-) + H2O  (cytosol)
   Genes: KES_RS0118130

Heparan sulfate degradation
1. B-galactosidase (Lactulose) (GALASE_LACTL)
   H2O + Lactulose => D-Fructose + D-Galactose  (cytosol)
   Genes: 1078031.3.148_12.peg or 1078031.3.4931_12.peg

tRNA Charging
1. glutamyl-tRNA reductase (GLUTRR), EC 1.2.1.70
   L-Glutamyl-tRNA(Glu) + H+ + NADPH => L-Glutamate 1-semialdehyde + NADP+ + tRNA (Glu)  (cytosol)
   Genes: KES_RS0126665
2. Glutamyl-tRNA synthetase (GLUTRS), EC 6.1.1.17
   ATP + L-glutamate + tRNA (Glu) => AMP + L-Glutamyl-tRNA(Glu) + Diphosphate  (cytosol)
   Genes: KES_RS0108635

Miscellaneous
1. Carboxylic Acid Dissociation (H2CO3D), EC 4.2.1.1
   CO2 + H2O <=> H+ + Bicarbonate  (cytosol)
   Genes: KES_RS0106610 or KES_RS0100745

Squalene and cholesterol synthesis
1. Isopentenyl-Diphosphate D-Isomerase (IPDDI), EC 5.3.3.2
   Isopentenyl diphosphate <=> Dimethylallyl diphosphate  (cytosol)
   Genes: KES_RS0112425

Oxidative phosphorylation
1. Inorganic Diphosphatase (PPA), EC 3.6.1.1
   H2O + Diphosphate => H+ + 2 phosphate  (cytosol)
   Genes: KES_RS0122290

Lipoate metabolism
1. RE1944 (RE1944C), EC 2.3.1.65
   ATP + Lipoate <=> lipoyl-AMP(1-) + Diphosphate  (cytosol)
   Genes: KES_RS0107295 or KES_RS0107300

Selenoamino acid metabolism
1. Selenophosphate Synthase (SELNPS), EC 2.7.9.3
   ATP + H2O + Selenide => AMP + phosphate + Selenophosphate  (cytosol)
   Genes: KES_RS0103370

Naphthalene degradation
1. Acetyl-CoA:acetoacetyl-CoA transferase, alpha subunit (EC 2.8.3.8) (SNCOAT), EC 2.8.3.-
   Naphthyl-2-methyl-succinic acid + Succinyl-CoA <=> Naphthyl-2-methyl-succinyl-CoA + Succinate  (cytosol)
   Genes: (KES_RS0106130 or KES_RS0103015) and (KES_RS0103015 or KES_RS0106135)